Porphyrin and chlorophyll metabolism in Methanomethylovorans hollandica (strain DSM 15978 / NBRC 107637 / DMS1)
Subsystem of Path2Models BMID000000142462, a genome-scale metabolic model of Methanomethylovorans hollandica (strain DSM 15978 / NBRC 107637 / DMS1). It holds 30 reactions and 26 genes.
The model assigns no subsystems; reactions are grouped by the KEGG pathway of their KEGG reaction, so a group may be only a fragment of its pathway. Arrows are two-way because the pipeline did not curate directions.

1. Hydroxymethylbilane hydro-lyase(cyclizing), EC 4.2.1.75
   H2O + uroporphyrinogen III(8-) <=> preuroporphyrinogen(8-)  (intracellular)
   Genes: METHO_RS08935

2. porphobilinogen:(4-[2-carboxyethyl]-3-[carboxymethyl]pyrrol-2-yl)methyltransferase (hydrolysing), EC 2.5.1.61, 4.2.1.24, 4.3.1.8
   H2O + 4 porphobilinogen(1-) <=> 4 NH4(+) + preuroporphyrinogen(8-)  (intracellular)
   Genes: hemC

3. 5-aminolevulinate hydro-lyase (adding 5-aminolevulinate and cyclizing; porphobilinogen-forming), EC 4.2.1.24
   H(+) + 2 H2O + porphobilinogen(1-) <=> 2 5-aminolevulinate  (intracellular)
   Genes: hemB

4. (S)-4-Amino-5-oxopentanoate 4,5-aminomutase, EC 5.4.3.8
   5-aminolevulinate <=> (S)-4-amino-5-oxopentanoic acid zwitterion  (intracellular)
   Genes: hemL

5. L-glutamate-semialdehyde: NADP+ oxidoreductase(L-glutamyl-tRNA(Glu)-forming), EC 1.2.1.70
   H(+) + NADPH + L-glutamyl-tRNA(Glu) <=> (S)-4-amino-5-oxopentanoic acid zwitterion + NADP(+) + tRNA(Glu)  (intracellular)
   Genes: hemA

6. L-glutamate:tRNA(Glu) ligase (AMP-forming), EC 6.1.1.17, 6.1.1.24
   ATP + L-glutamate + tRNA(Glu) <=> diphosphate(3-) + AMP + L-glutamyl-tRNA(Glu)  (intracellular)
   Genes: METHO_RS03930

7. S-Adenosyl-L-methionine:uroporphyrin-III C-methyltransferase, EC 4.99.1.4
   H(+) + 2 H(+) + siroheme <=> Fe(2+) + sirohydrochlorin  (intracellular)
   Genes: METHO_RS03990

8. S-Adenosyl-L-methionine:uroporphyrin-III C-methyltransferase, EC 1.3.1.76, 2.1.1.107
   H(+) + NADH(2-) + sirohydrochlorin <=> NAD(+) + dihydrosirohydrochlorin  (intracellular)
   Genes: METHO_RS03990

9. S-adenosyl-L-methionine:precorrin-4 C20-methyltransferase, EC 2.1.1.130
   H(+) + precorrin-3A(7-) + S-adenosyl-L-homocysteine <=> S-adenosyl-L-methionine + dihydrosirohydrochlorin  (intracellular)
   Genes: METHO_RS10485

10. S-adenosyl-L-methionine:cobalt-factor-II C20-methyltransferase, EC 2.1.1.151
   H(+) + S-adenosyl-L-homocysteine + cobalt-factor III <=> S-adenosyl-L-methionine + cobalt-sirohydrochlorin  (intracellular)
   Genes: METHO_RS10485

11. R05809, EC 2.1.1.131
   S-adenosyl-L-homocysteine + cobalt-precorrin 4 <=> S-adenosyl-L-methionine + cobalt-precorrin 3  (intracellular)
   Genes: cobJ

12. cobalt-precorrin-4 methyltransferase, EC 2.1.1.133
   H(+) + S-adenosyl-L-homocysteine + cobalt-precorrin 5 <=> S-adenosyl-L-methionine + cobalt-precorrin 4  (intracellular)
   Genes: cobM

13. R07774, EC 2.1.1.-
   CO(2) + S-adenosyl-L-homocysteine + cobalt-precorrin-7 <=> S-adenosyl-L-methionine + cobalt-dihydro-precorrin 6  (intracellular)
   Genes: METHO_RS10995

14. S-adenosyl-L-methionine:precorrin-7 C15-methyltransferase (C-12-decarboxylating), EC 2.1.1.196
   H(+) + S-adenosyl-L-homocysteine + cobalt-precorrin-8X <=> S-adenosyl-L-methionine + cobalt-precorrin-7  (intracellular)
   Genes: cbiT

15. S-adenosyl-L-methionine:precorrin-3B C17-methyltransferase, EC 2.1.1.131
   2 H(+) + precorrin-4(8-) + S-adenosyl-L-homocysteine <=> precorrin-3B(7-) + S-adenosyl-L-methionine  (intracellular)
   Genes: cobJ

16. S-adenosyl-L-methionine:precorrin-4 C11 methyltransferase, EC 2.1.1.133
   H(+) + precorrin-5(8-) + S-adenosyl-L-homocysteine <=> precorrin-4(8-) + S-adenosyl-L-methionine  (intracellular)
   Genes: cobM

17. S-adenosyl-L-methionine:cobalt-precorrin-5B (C1)-methyltransferase, EC 2.1.1.195
   2 H(+) + S-adenosyl-L-homocysteine + cobalt-precorrin-6A <=> S-adenosyl-L-methionine + Cobalt-precorrin 5B  (intracellular)
   Genes: METHO_RS11000

18. cobalt-precorrin 5A acylhydrolase, EC 3.7.1.12
   H(+) + acetaldehyde + Cobalt-precorrin 5B <=> 2 H(+) + H2O + cobalt-precorrin 5  (intracellular)
   Genes: METHO_RS10495 or METHO_RS10500

19. sirohydrochlorin cobalt-lyase, EC 4.99.1.3
   H(+) + cobalt-sirohydrochlorin <=> Co(2+) + sirohydrochlorin  (intracellular)
   Genes: cfbA

20. hydrogenobyrinic-acid-a,c-diamide:cobalt cobalt-ligase (ADP-forming), EC 6.6.1.2
   H2O + ATP + Co(2+) + hydrogenobyrinate a,c-diamide <=> 3 H(+) + ADP + phosphate + cob(II)yrinic acid a,c diamide(4-)  (intracellular)
   Genes: METHO_RS02740 or METHO_RS02745 or cobN

21. cobyrinate:L-glutamine amido-ligase (ADP-forming), EC 6.3.5.11
   2 H(+) + 2 ADP + 2 L-glutamate + 2 phosphate + cob(II)yrinic acid a,c diamide(4-) <=> cob(II)yrinate(6-) + 2 H2O + 2 ATP + 2 L-glutamine zwitterion  (intracellular)
   Genes: METHO_RS02270 or cfbB

22. R05814, EC 5.4.1.2
   cob(II)yrinate(6-) <=> cobalt-precorrin-8X  (intracellular)
   Genes: METHO_RS10510

23. R05224, EC 6.3.5.9
   2 H2O + 2 ATP + 2 L-glutamine zwitterion + hydrogenobyrinate <=> 2 H(+) + 2 ADP + 2 L-glutamate + 2 phosphate + hydrogenobyrinate a,c-diamide  (intracellular)
   Genes: METHO_RS02270 or cfbB

24. R05225, EC 6.3.5.10
   4 H(+) + 4 ADP + adenosylcobyrate + 4 L-glutamate + 4 phosphate <=> adenosylcob(III)yrinate a,c-diamide + 4 H2O + 4 ATP + 4 L-glutamine zwitterion  (intracellular)
   Genes: METHO_RS10475

25. Precorrin 8X 11,12-methylmutase, EC 5.4.1.2
   H(+) + precorrin-8X(7-) <=> hydrogenobyrinate  (intracellular)
   Genes: METHO_RS10510

26. L-threonine-O-3-phosphate carboxy-lyase, EC 4.1.1.81
   H(+) + O-phosphonato-L-threonine(2-) <=> CO(2) + (R)-1-ammoniopropan-2-yl phosphate(1-)  (intracellular)
   Genes: cobD

27. adenosylcobyric acid:(R)-1-aminopropan-2-yl phosphate ligase, EC 6.3.1.10
   H(+) + ADP + adenosylcobinamide phosphate(1-) + phosphate <=> (R)-1-ammoniopropan-2-yl phosphate(1-) + ATP + adenosylcobyrate  (intracellular)
   Genes: METHO_RS07335

28. adenosylcobyric acid:(R)-1-aminopropan-2-ol ligase (ADP-forming), EC 6.3.1.10
   H(+) + adenosylcobinamide + ADP + phosphate <=> (2R)-2-hydroxypropylammonium + ATP + adenosylcobyrate  (intracellular)
   Genes: METHO_RS07335

29. adenosylcobinamide amidohydrolase, EC 3.5.1.90
   H2O + adenosylcobinamide <=> (2R)-2-hydroxypropylammonium + adenosylcobyrate  (intracellular)
   Genes: METHO_RS07335

30. R05223, EC 2.7.8.26
   H(+) + GMP(3-) + adenosylcobalamin <=> adenosylcobinamide-GDP + alpha-ribazole  (intracellular)
   Genes: cobS